Pathway: Integrated stress response (ISR) signaling pathway - Nostoc sp. UHCC 0302
KEGG pathway nosz04156
Organism: Nostoc sp. UHCC 0302 (Prokaryotes > Bacteria > Cyanobacteriota > Nostoc)
Derived from the reference map by orthology, which does not show that the pathway is active here.
Only part of this genome's gene assignments is listed here.
Class: Cellular Processes > Cell growth and death

Genes
* dnaK (WKK05_31550): molecular chaperone DnaK [K04043]
* dnaK (WKK05_34485): molecular chaperone DnaK [K04043]
* groL (WKK05_04075): chaperonin GroEL [K04077; EC 5.6.1.7]
* groL (WKK05_15955): chaperonin GroEL [K04077; EC 5.6.1.7]
* groL (WKK05_32190): chaperonin GroEL [K04077; EC 5.6.1.7]
